# Biosynthesis of amino acids - Sulfurimonas sediminis
KEGG pathway ssei01230
Organism: Sulfurimonas sediminis (Prokaryotes > Bacteria > Campylobacterota > Sulfurimonas)
Genes are placed on KEGG's reference pathway by orthology. The organism may not use every step.
Class: Pathway map

This map presents a modular architecture of the biosynthesis pathways of twenty amino acids, which may be viewed as consisting of the core part and its extensions. The core part is the KEGG module for conversion of three-carbon compounds from glyceraldehyde-3P to pyruvate, together with the pathways around serine and glycine. This KEGG module is the most conserved one in the KEGG MODULE database and is found in almost all the completely sequenced genomes. The extensions are the pathways containing the reaction modules RM001, RM033, RM032, and RM002 for biosynthesis of branched-chain amino acids (left) and basic amino acids (bottom), and the pathways for biosynthesis of histidine and aromatic amino acids (top right). It is interesting to note that the so-called essential amino acids that cannot be synthesized in human and other organisms generally appear in these extensions. Furthermore, the bottom extension of basic amino acids appears to be most divergent containing multiple pathways for lysine biosynthesis and multiple gene sets for arginine biosynthesis.

## Valine/isoleucine biosynthesis, pyruvate => valine / 2-oxobutanoate => isoleucine (module M00019, complete in this genome)
1. Pyruvate => (S)-2-Acetolactate. (S)-2-Acetolactate + CO2 <=> 2 Pyruvate (R00226, EC 2.2.1.6). Catalysed by acetolactate synthase I/II/III large subunit: FJR45_06800; acetolactate synthase I/III small subunit: ilvN (FJR45_06795).
2. (S)-2-Acetolactate <=> 3-Hydroxy-3-methyl-2-oxobutanoic acid (R05071, EC 1.1.1.86). Catalysed by ketol-acid reductoisomerase: ilvC (FJR45_09460).
3. 3-Hydroxy-3-methyl-2-oxobutanoic acid => (R)-2,3-Dihydroxy-3-methylbutanoate. (R)-2,3-Dihydroxy-3-methylbutanoate + NADP+ <=> 3-Hydroxy-3-methyl-2-oxobutanoic acid + NADPH + H+ (R04440, EC 1.1.1.86). Catalysed by ketol-acid reductoisomerase: ilvC.
- Alternative to steps 2-3: (S)-2-Acetolactate => (R)-2,3-Dihydroxy-3-methylbutanoate. (R)-2,3-Dihydroxy-3-methylbutanoate + NADP+ <=> (S)-2-Acetolactate + NADPH + H+ (R04439, EC 1.1.1.86). Catalysed by ketol-acid reductoisomerase: ilvC.
4. (R)-2,3-Dihydroxy-3-methylbutanoate => 3-Methyl-2-oxobutanoic acid. (R)-2,3-Dihydroxy-3-methylbutanoate <=> 3-Methyl-2-oxobutanoic acid + H2O (R04441, EC 4.2.1.9). Catalysed by dihydroxy-acid dehydratase: ilvD (FJR45_11320).
5. 3-Methyl-2-oxobutanoic acid <=> L-Valine. L-Valine + 2-Oxoglutarate <=> 3-Methyl-2-oxobutanoic acid + L-Glutamate (R01214, EC 2.6.1.42). Catalysed by branched-chain amino acid aminotransferase: FJR45_10535.
6. New starting compound: 2-Oxobutanoate => (S)-2-Aceto-2-hydroxybutanoate. Pyruvate + 2-Oxobutanoate <=> (S)-2-Aceto-2-hydroxybutanoate + CO2 (R08648, EC 2.2.1.6). Catalysed by acetolactate synthase I/II/III large subunit: FJR45_06800; acetolactate synthase I/III small subunit: ilvN.
7. (S)-2-Aceto-2-hydroxybutanoate <=> (R)-3-Hydroxy-3-methyl-2-oxopentanoate (R05069, EC 1.1.1.86). Catalysed by ketol-acid reductoisomerase: ilvC.
8. (R)-3-Hydroxy-3-methyl-2-oxopentanoate => (R)-2,3-Dihydroxy-3-methylpentanoate. (R)-2,3-Dihydroxy-3-methylpentanoate + NADP+ <=> (R)-3-Hydroxy-3-methyl-2-oxopentanoate + NADPH + H+ (R05068, EC 1.1.1.86). Catalysed by ketol-acid reductoisomerase: ilvC.
9. (R)-2,3-Dihydroxy-3-methylpentanoate => (S)-3-Methyl-2-oxopentanoic acid. (R)-2,3-Dihydroxy-3-methylpentanoate <=> (S)-3-Methyl-2-oxopentanoic acid + H2O (R05070, EC 4.2.1.9). Catalysed by dihydroxy-acid dehydratase: ilvD.
10. (S)-3-Methyl-2-oxopentanoic acid <=> L-Isoleucine. L-Isoleucine + 2-Oxoglutarate <=> (S)-3-Methyl-2-oxopentanoic acid + L-Glutamate (R02199, EC 2.6.1.42). Catalysed by branched-chain amino acid aminotransferase: FJR45_10535.

## Lysine biosynthesis, succinyl-DAP pathway, aspartate => lysine (module M00016, complete in this genome)
1. L-Aspartate => 4-Phospho-L-aspartate. ATP + L-Aspartate <=> ADP + 4-Phospho-L-aspartate (R00480, EC 2.7.2.4). Catalysed by aspartate kinase: FJR45_09730.
2. 4-Phospho-L-aspartate => L-Aspartate 4-semialdehyde. L-Aspartate 4-semialdehyde + Orthophosphate + NADP+ <=> 4-Phospho-L-aspartate + NADPH + H+ (R02291, EC 1.2.1.11). Catalysed by aspartate-semialdehyde dehydrogenase: FJR45_03715.
3. L-Aspartate 4-semialdehyde => (2S,4S)-4-Hydroxy-2,3,4,5-tetrahydrodipicolinate. L-Aspartate 4-semialdehyde + Pyruvate <=> (2S,4S)-4-Hydroxy-2,3,4,5-tetrahydrodipicolinate + H2O (R10147, EC 4.3.3.7). Catalysed by 4-hydroxy-tetrahydrodipicolinate synthase: FJR45_04625.
4. (2S,4S)-4-Hydroxy-2,3,4,5-tetrahydrodipicolinate => 2,3,4,5-Tetrahydrodipicolinate. 2,3,4,5-Tetrahydrodipicolinate + NAD+ + H2O <=> (2S,4S)-4-Hydroxy-2,3,4,5-tetrahydrodipicolinate + NADH + H+ (R04198, EC 1.17.1.8). Catalysed by 4-hydroxy-tetrahydrodipicolinate reductase: FJR45_10330. Alternatively: 2,3,4,5-Tetrahydrodipicolinate + NADP+ + H2O <=> (2S,4S)-4-Hydroxy-2,3,4,5-tetrahydrodipicolinate + NADPH + H+ (R04199, EC 1.17.1.8). Catalysed by 4-hydroxy-tetrahydrodipicolinate reductase: FJR45_10330.
5. 2,3,4,5-Tetrahydrodipicolinate => N-Succinyl-2-L-amino-6-oxoheptanedioate. Succinyl-CoA + 2,3,4,5-Tetrahydrodipicolinate + H2O <=> CoA + N-Succinyl-2-L-amino-6-oxoheptanedioate (R04365, EC 2.3.1.117). Catalysed by 2,3,4,5-tetrahydropyridine-2,6-dicarboxylate N-succinyltransferase: FJR45_06050.
6. N-Succinyl-2-L-amino-6-oxoheptanedioate => N-Succinyl-LL-2,6-diaminoheptanedioate. N-Succinyl-LL-2,6-diaminoheptanedioate + 2-Oxoglutarate <=> N-Succinyl-2-L-amino-6-oxoheptanedioate + L-Glutamate (R04475, EC 2.6.1.17). Catalysed by acetylornithine/N-succinyldiaminopimelate aminotransferase: FJR45_04960.
7. N-Succinyl-LL-2,6-diaminoheptanedioate => LL-2,6-Diaminoheptanedioate. N-Succinyl-LL-2,6-diaminoheptanedioate + H2O <=> Succinate + LL-2,6-Diaminoheptanedioate (R02734, EC 3.5.1.18). Catalysed by succinyl-diaminopimelate desuccinylase: dapE (FJR45_08745).
8. LL-2,6-Diaminoheptanedioate <=> meso-2,6-Diaminoheptanedioate (R02735, EC 5.1.1.7). Catalysed by diaminopimelate epimerase: FJR45_12035.
9. meso-2,6-Diaminoheptanedioate => L-Lysine. meso-2,6-Diaminoheptanedioate <=> L-Lysine + CO2 (R00451, EC 4.1.1.20). Catalysed by diaminopimelate decarboxylase: lysA (FJR45_09395).

## Histidine biosynthesis, PRPP => histidine (module M00026, complete in this genome)
1. 5-Phospho-alpha-D-ribose 1-diphosphate => 1-(5-Phospho-D-ribosyl)-ATP. 1-(5-Phospho-D-ribosyl)-ATP + Diphosphate <=> ATP + 5-Phospho-alpha-D-ribose 1-diphosphate (R01071, EC 2.4.2.17). Catalysed by ATP phosphoribosyltransferase: FJR45_04795.
2. 1-(5-Phospho-D-ribosyl)-ATP => Phosphoribosyl-AMP. 1-(5-Phospho-D-ribosyl)-ATP + H2O <=> Phosphoribosyl-AMP + Diphosphate (R04035, EC 3.6.1.31). Catalysed by phosphoribosyl-AMP cyclohydrolase / phosphoribosyl-ATP pyrophosphohydrolase: FJR45_10525.
3. Phosphoribosyl-AMP => 5-(5-Phospho-D-ribosylaminoformimino)-1-(5-phosphoribosyl)-imidazole-4-carboxamide. Phosphoribosyl-AMP + H2O <=> 5-(5-Phospho-D-ribosylaminoformimino)-1-(5-phosphoribosyl)-imidazole-4-carboxamide (R04037, EC 3.5.4.19). Catalysed by phosphoribosyl-AMP cyclohydrolase / phosphoribosyl-ATP pyrophosphohydrolase: FJR45_10525.
4. 5-(5-Phospho-D-ribosylaminoformimino)-1-(5-phosphoribosyl)-imidazole-4-carboxamide <=> N-(5'-Phospho-D-1'-ribulosylformimino)-5-amino-1-(5''-phospho-D-ribosyl)-4-imidazolecarboxamide (R04640, EC 5.3.1.16). Catalysed by phosphoribosylformimino-5-aminoimidazole carboxamide ribotide isomerase: hisA (FJR45_09900).
5. N-(5'-Phospho-D-1'-ribulosylformimino)-5-amino-1-(5''-phospho-D-ribosyl)-4-imidazolecarboxamide => D-erythro-1-(Imidazol-4-yl)glycerol 3-phosphate. N-(5'-Phospho-D-1'-ribulosylformimino)-5-amino-1-(5''-phospho-D-ribosyl)-4-imidazolecarboxamide + L-Glutamine <=> D-erythro-1-(Imidazol-4-yl)glycerol 3-phosphate + 1-(5'-Phosphoribosyl)-5-amino-4-imidazolecarboxamide + L-Glutamate (R04558, EC 4.3.2.10). Catalysed by imidazole glycerol-phosphate synthase subunit HisF: hisF (FJR45_12175); imidazole glycerol-phosphate synthase subunit HisH: hisH (FJR45_09905).
6. D-erythro-1-(Imidazol-4-yl)glycerol 3-phosphate => 3-(Imidazol-4-yl)-2-oxopropyl phosphate. D-erythro-1-(Imidazol-4-yl)glycerol 3-phosphate <=> 3-(Imidazol-4-yl)-2-oxopropyl phosphate + H2O (R03457, EC 4.2.1.19). Catalysed by imidazoleglycerol-phosphate dehydratase: hisB (FJR45_06310).
7. 3-(Imidazol-4-yl)-2-oxopropyl phosphate => L-Histidinol phosphate. L-Histidinol phosphate + 2-Oxoglutarate <=> 3-(Imidazol-4-yl)-2-oxopropyl phosphate + L-Glutamate (R03243, EC 2.6.1.9). Catalysed by histidinol-phosphate aminotransferase: FJR45_09380.
8. L-Histidinol phosphate => L-Histidinol. L-Histidinol phosphate + H2O <=> L-Histidinol + Orthophosphate (R03013, EC 3.1.3.15). Catalysed by histidinol-phosphatase (PHP family): FJR45_10290.
9. L-Histidinol => L-Histidinal. L-Histidinol + NAD+ <=> L-Histidinal + NADH + H+ (R03012, EC 1.1.1.23). Catalysed by histidinol dehydrogenase: hisD (FJR45_09260).
10. L-Histidinal => L-Histidine. L-Histidinal + H2O + NAD+ <=> L-Histidine + NADH + H+ (R01163, EC 1.1.1.23). Catalysed by histidinol dehydrogenase: hisD.

## Shikimate pathway, phosphoenolpyruvate + erythrose-4P => chorismate (module M00022, complete in this genome)
1. Phosphoenolpyruvate + D-Erythrose 4-phosphate => 2-Dehydro-3-deoxy-D-arabino-heptonate 7-phosphate. Phosphoenolpyruvate + D-Erythrose 4-phosphate + H2O <=> 2-Dehydro-3-deoxy-D-arabino-heptonate 7-phosphate + Orthophosphate (R01826, EC 2.5.1.54). Catalysed by 3-deoxy-7-phosphoheptulonate synthase: FJR45_04830.
2. 2-Dehydro-3-deoxy-D-arabino-heptonate 7-phosphate => 3-Dehydroquinate. 2-Dehydro-3-deoxy-D-arabino-heptonate 7-phosphate <=> 3-Dehydroquinate + Orthophosphate (R03083, EC 4.2.3.4). Catalysed by 3-dehydroquinate synthase: FJR45_05745.
3. 3-Dehydroquinate => 3-Dehydroshikimate. 3-Dehydroquinate <=> 3-Dehydroshikimate + H2O (R03084, EC 4.2.1.10). Catalysed by 3-dehydroquinate dehydratase II: aroQ (FJR45_03950).
4. 3-Dehydroshikimate => Shikimate. Shikimate + NADP+ <=> 3-Dehydroshikimate + NADPH + H+ (R02413, EC 1.1.1.25). Catalysed by shikimate dehydrogenase: FJR45_07525.
5. Shikimate => Shikimate 3-phosphate. ATP + Shikimate <=> ADP + Shikimate 3-phosphate (R02412, EC 2.7.1.71). Catalysed by shikimate kinase: FJR45_09270.
6. Shikimate 3-phosphate => 5-O-(1-Carboxyvinyl)-3-phosphoshikimate. Phosphoenolpyruvate + Shikimate 3-phosphate <=> Orthophosphate + 5-O-(1-Carboxyvinyl)-3-phosphoshikimate (R03460, EC 2.5.1.19). Catalysed by 3-phosphoshikimate 1-carboxyvinyltransferase: aroA (FJR45_04595).
7. 5-O-(1-Carboxyvinyl)-3-phosphoshikimate => Chorismate. 5-O-(1-Carboxyvinyl)-3-phosphoshikimate <=> Chorismate + Orthophosphate (R01714, EC 4.2.3.5). Catalysed by chorismate synthase: aroC (FJR45_11915).

## Tryptophan biosynthesis, chorismate => tryptophan (module M00023, complete in this genome)
1. Chorismate => Anthranilate. Chorismate + Ammonia <=> Anthranilate + Pyruvate + H2O (R00985, EC 4.1.3.27). Catalysed by anthranilate synthase component I: FJR45_07520; anthranilate synthase component II: FJR45_08970. Alternatively: Chorismate + L-Glutamine <=> Anthranilate + Pyruvate + L-Glutamate (R00986, EC 4.1.3.27). Catalysed by anthranilate synthase component I: FJR45_07520; anthranilate synthase component II: FJR45_08970.
2. Anthranilate => N-(5-Phospho-D-ribosyl)anthranilate. N-(5-Phospho-D-ribosyl)anthranilate + Diphosphate <=> Anthranilate + 5-Phospho-alpha-D-ribose 1-diphosphate (R01073, EC 2.4.2.18). Catalysed by anthranilate phosphoribosyltransferase: trpD (FJR45_06920).
3. N-(5-Phospho-D-ribosyl)anthranilate <=> 1-(2-Carboxyphenylamino)-1-deoxy-D-ribulose 5-phosphate (R03509, EC 5.3.1.24). Catalysed by phosphoribosylanthranilate isomerase: FJR45_03200.
4. 1-(2-Carboxyphenylamino)-1-deoxy-D-ribulose 5-phosphate => Indoleglycerol phosphate. 1-(2-Carboxyphenylamino)-1-deoxy-D-ribulose 5-phosphate <=> Indoleglycerol phosphate + CO2 + H2O (R03508, EC 4.1.1.48). Catalysed by indole-3-glycerol phosphate synthase: trpC (FJR45_08755).
5. Indoleglycerol phosphate => L-Tryptophan. L-Serine + Indoleglycerol phosphate <=> L-Tryptophan + D-Glyceraldehyde 3-phosphate + H2O (R02722, EC 4.2.1.20). Catalysed by tryptophan synthase alpha chain: trpA (FJR45_09945); tryptophan synthase beta chain: trpB (FJR45_05915).

## Threonine biosynthesis, aspartate => homoserine => threonine (module M00018, complete in this genome)
1. L-Aspartate => 4-Phospho-L-aspartate. Reaction R00480 (FJR45_09730), as in step 1 of module M00016.
2. 4-Phospho-L-aspartate => L-Aspartate 4-semialdehyde. Reaction R02291 (FJR45_03715), as in step 2 of module M00016.
3. L-Aspartate 4-semialdehyde => L-Homoserine. L-Homoserine + NAD+ <=> L-Aspartate 4-semialdehyde + NADH + H+ (R01773, EC 1.1.1.3). Catalysed by homoserine dehydrogenase: FJR45_10730. Alternatively: L-Homoserine + NADP+ <=> L-Aspartate 4-semialdehyde + NADPH + H+ (R01775, EC 1.1.1.3). Catalysed by homoserine dehydrogenase: FJR45_10730.
4. L-Homoserine => O-Phospho-L-homoserine. ATP + L-Homoserine <=> ADP + O-Phospho-L-homoserine (R01771, EC 2.7.1.39). Catalysed by homoserine kinase: FJR45_03895; homoserine kinase type II: FJR45_00690.
5. O-Phospho-L-homoserine => L-Threonine. O-Phospho-L-homoserine + H2O <=> L-Threonine + Orthophosphate (R01466, EC 4.2.3.1). Catalysed by threonine synthase: FJR45_08450.

## Ornithine biosynthesis, glutamate => ornithine (module M00028, complete in this genome)
1. L-Glutamate => N-Acetyl-L-glutamate. Acetyl-CoA + L-Glutamate <=> CoA + N-Acetyl-L-glutamate (R00259, EC 2.3.1.1). Catalysed by amino-acid N-acetyltransferase: FJR45_06335; glutamate N-acetyltransferase / amino-acid N-acetyltransferase: argJ (FJR45_03230).
2. N-Acetyl-L-glutamate => N-Acetyl-L-glutamate 5-phosphate. ATP + N-Acetyl-L-glutamate <=> ADP + N-Acetyl-L-glutamate 5-phosphate (R02649, EC 2.7.2.8). Catalysed by acetylglutamate kinase: argB (FJR45_07985).
3. N-Acetyl-L-glutamate 5-phosphate => N-Acetyl-L-glutamate 5-semialdehyde. N-Acetyl-L-glutamate 5-semialdehyde + Orthophosphate + NADP+ <=> N-Acetyl-L-glutamate 5-phosphate + NADPH + H+ (R03443, EC 1.2.1.38). Catalysed by N-acetyl-gamma-glutamyl-phosphate reductase: FJR45_03465.
4. N-Acetyl-L-glutamate 5-semialdehyde => N-Acetylornithine. N-Acetylornithine + 2-Oxoglutarate <=> N-Acetyl-L-glutamate 5-semialdehyde + L-Glutamate (R02283, EC 2.6.1.11). Catalysed by acetylornithine/N-succinyldiaminopimelate aminotransferase: FJR45_04960.
5. N-Acetylornithine => L-Ornithine. N-Acetylornithine + L-Glutamate <=> L-Ornithine + N-Acetyl-L-glutamate (R02282, EC 2.3.1.35). Catalysed by glutamate N-acetyltransferase / amino-acid N-acetyltransferase: argJ.

## Pentose phosphate pathway, non-oxidative phase, fructose-6P => ribose-5P (module M00007, complete in this genome)
1. D-Fructose 6-phosphate + D-Glyceraldehyde 3-phosphate <=> D-Erythrose 4-phosphate + D-Xylulose 5-phosphate (R01067, EC 2.2.1.1). Catalysed by transketolase: tkt (FJR45_01760).
2. D-Erythrose 4-phosphate + D-Fructose 6-phosphate <=> Sedoheptulose 7-phosphate + D-Glyceraldehyde 3-phosphate. Sedoheptulose 7-phosphate + D-Glyceraldehyde 3-phosphate <=> D-Erythrose 4-phosphate + D-Fructose 6-phosphate (R08575, EC 2.2.1.2). Catalysed by transaldolase: FJR45_09420.
3. Sedoheptulose 7-phosphate + D-Glyceraldehyde 3-phosphate <=> D-Ribose 5-phosphate + D-Xylulose 5-phosphate (R01641, EC 2.2.1.1). Catalysed by transketolase: tkt.
4. D-Xylulose 5-phosphate <=> D-Ribulose 5-phosphate. D-Ribulose 5-phosphate <=> D-Xylulose 5-phosphate (R01529, EC 5.1.3.1). Catalysed by ribulose-phosphate 3-epimerase: rpe (FJR45_03205).
5. D-Ribulose 5-phosphate <=> D-Ribose 5-phosphate. D-Ribose 5-phosphate <=> D-Ribulose 5-phosphate (R01056, EC 5.3.1.6). Catalysed by ribose 5-phosphate isomerase B: rpiB (FJR45_05930).

## Proline biosynthesis, glutamate => proline (module M00015, complete in this genome)
1. L-Glutamate => L-Glutamyl 5-phosphate. ATP + L-Glutamate <=> ADP + L-Glutamyl 5-phosphate (R00239, EC 2.7.2.11). Catalysed by glutamate 5-kinase: proB (FJR45_08710).
2. L-Glutamyl 5-phosphate => L-Glutamate 5-semialdehyde. L-Glutamate 5-semialdehyde + Orthophosphate + NADP+ <=> L-Glutamyl 5-phosphate + NADPH + H+ (R03313, EC 1.2.1.41). Catalysed by glutamate-5-semialdehyde dehydrogenase: FJR45_08435.
3. L-Glutamate 5-semialdehyde => (S)-1-Pyrroline-5-carboxylate. L-Glutamate 5-semialdehyde <=> (S)-1-Pyrroline-5-carboxylate + H2O (R03314). Non-enzymatic.
4. (S)-1-Pyrroline-5-carboxylate => L-Proline. L-Proline + NADP+ <=> (S)-1-Pyrroline-5-carboxylate + NADPH + H+ (R01251, EC 1.5.1.2). Catalysed by pyrroline-5-carboxylate reductase: FJR45_08440.

## Arginine biosynthesis, ornithine => arginine (module M00844, complete in this genome)
1. Carbamoyl phosphate + L-Ornithine => L-Citrulline. Carbamoyl phosphate + L-Ornithine <=> Orthophosphate + L-Citrulline (R01398, EC 2.1.3.3). Catalysed by ornithine carbamoyltransferase: argF (FJR45_02120).
2. L-Citrulline + L-Aspartate => N-(L-Arginino)succinate. ATP + L-Citrulline + L-Aspartate <=> AMP + Diphosphate + N-(L-Arginino)succinate (R01954, EC 6.3.4.5). Catalysed by argininosuccinate synthase: FJR45_08135.
3. N-(L-Arginino)succinate => L-Arginine + Fumarate. N-(L-Arginino)succinate <=> Fumarate + L-Arginine (R01086, EC 4.3.2.1). Catalysed by argininosuccinate lyase: argH (FJR45_04570).

## Cysteine biosynthesis, serine => cysteine (module M00021, complete in this genome)
1. L-Serine => O-Acetyl-L-serine. L-Serine + Acetyl-CoA <=> O-Acetyl-L-serine + CoA (R00586, EC 2.3.1.30). Catalysed by serine O-acetyltransferase: cysE (FJR45_06775).
2. O-Acetyl-L-serine + Hydrogen sulfide => L-Cysteine. O-Acetyl-L-serine + Hydrogen sulfide <=> L-Cysteine + Acetate (R00897, EC 2.5.1.47). Catalysed by cysteine synthase: cysK (FJR45_10160).

## Methionine biosynthesis, aspartate => homoserine => methionine (module M00017, partly present)
1. L-Aspartate => 4-Phospho-L-aspartate. Reaction R00480 (FJR45_09730), as in step 1 of module M00016.
2. 4-Phospho-L-aspartate => L-Aspartate 4-semialdehyde. Reaction R02291 (FJR45_03715), as in step 2 of module M00016.
3. L-Aspartate 4-semialdehyde => L-Homoserine. Reaction R01773 (FJR45_10730), as in step 3 of module M00018. Alternatively: Reaction R01775 (FJR45_10730), as in step 3 of module M00018.
4. L-Homoserine => O-Succinyl-L-homoserine. Succinyl-CoA + L-Homoserine <=> CoA + O-Succinyl-L-homoserine (R01777, EC 2.3.1.46). Catalysed by homoserine O-acetyltransferase/O-succinyltransferase: FJR45_08255.
5. O-Succinyl-L-homoserine => L-Cystathionine. Reaction R03260. No gene is listed for this step.
6. From the product of step 3: L-Homoserine => O-Phospho-L-homoserine. Reaction R01771 (FJR45_03895, FJR45_00690), as in step 4 of module M00018.
7. O-Phospho-L-homoserine => L-Cystathionine. Reaction R13363. No gene is listed for this step.
8. L-Cystathionine => L-Homocysteine. L-Cystathionine + H2O <=> L-Homocysteine + Ammonia + Pyruvate (R01286, EC 4.4.1.13). Catalysed by cysteine-S-conjugate beta-lyase: FJR45_09335.
9. L-Homocysteine => L-Methionine. 5-Methyltetrahydrofolate + L-Homocysteine <=> Tetrahydrofolate + L-Methionine (R00946, EC 2.1.1.13). Catalysed by 5-methyltetrahydrofolate--homocysteine methyltransferase: metH (FJR45_11975). Alternatively: 5-Methyltetrahydropteroyltri-L-glutamate + L-Homocysteine <=> Tetrahydropteroyltri-L-glutamate + L-Methionine (R04405, EC 2.1.1.14). Catalysed by 5-methyltetrahydropteroyltriglutamate--homocysteine methyltransferase: metE (FJR45_05900).

## Glycolysis, core module involving three-carbon compounds (module M00002, partly present)
1. Glycerone phosphate <=> D-Glyceraldehyde 3-phosphate. D-Glyceraldehyde 3-phosphate <=> Glycerone phosphate (R01015, EC 5.3.1.1). Catalysed by triosephosphate isomerase (TIM): FJR45_02885.
2. D-Glyceraldehyde 3-phosphate <=> 3-Phospho-D-glyceroyl phosphate. D-Glyceraldehyde 3-phosphate + Orthophosphate + NAD+ <=> 3-Phospho-D-glyceroyl phosphate + NADH + H+ (R01061, EC 1.2.1.12). Catalysed by glyceraldehyde 3-phosphate dehydrogenase (phosphorylating): gap (FJR45_02875).
3. 3-Phospho-D-glyceroyl phosphate <=> 3-Phospho-D-glycerate. ATP + 3-Phospho-D-glycerate <=> ADP + 3-Phospho-D-glyceroyl phosphate (R01512, EC 2.7.2.3). Catalysed by phosphoglycerate kinase: FJR45_02880.
4. 3-Phospho-D-glycerate <=> 2-Phospho-D-glycerate. 2-Phospho-D-glycerate <=> 3-Phospho-D-glycerate (R01518, EC 5.4.2.11, 5.4.2.12). Catalysed by 2,3-bisphosphoglycerate-dependent phosphoglycerate mutase: FJR45_02755; 2,3-bisphosphoglycerate-independent phosphoglycerate mutase: FJR45_03170.
5. 2-Phospho-D-glycerate <=> Phosphoenolpyruvate. 2-Phospho-D-glycerate <=> Phosphoenolpyruvate + H2O (R00658, EC 4.2.1.11). Catalysed by enolase 1/2/3: eno (FJR45_00820).
6. Phosphoenolpyruvate => Pyruvate. Reaction R00200. No gene is listed for this step.

## Tyrosine biosynthesis, chorismate => HPP => tyrosine (module M00025, partly present)
1. Chorismate <=> Prephenate (R01715, EC 5.4.99.5). Catalysed by chorismate mutase / prephenate dehydratase: pheA (FJR45_09385).
2. Prephenate => 3-(4-Hydroxyphenyl)pyruvate. Prephenate + NAD+ <=> 3-(4-Hydroxyphenyl)pyruvate + CO2 + NADH + H+ (R01728, EC 1.3.1.12). Catalysed by prephenate dehydrogenase: FJR45_03820.
3. 3-(4-Hydroxyphenyl)pyruvate => L-Tyrosine. L-Tyrosine + 2-Oxoglutarate <=> 3-(4-Hydroxyphenyl)pyruvate + L-Glutamate (R00734, EC 2.6.1.1, 2.6.1.9). Catalysed by aspartate aminotransferase: FJR45_06780; histidinol-phosphate aminotransferase: FJR45_09380.

## Isoleucine biosynthesis, pyruvate => 2-oxobutanoate (module M00535, partly present)
1. Pyruvate => (R)-2-Methylmalate. Reaction R07399. No gene is listed for this step.
2. (R)-2-Methylmalate => 2-Methylmaleate. (R)-2-Methylmalate <=> 2-Methylmaleate + H2O (R03896, EC 4.2.1.35). Catalysed by 3-isopropylmalate/(R)-2-methylmalate dehydratase large subunit: leuC (FJR45_11845); 3-isopropylmalate/(R)-2-methylmalate dehydratase small subunit: FJR45_06000.
3. 2-Methylmaleate => D-erythro-3-Methylmalate. 2-Methylmaleate + H2O <=> D-erythro-3-Methylmalate (R03898, EC 4.2.1.35). Catalysed by 3-isopropylmalate/(R)-2-methylmalate dehydratase large subunit: leuC; 3-isopropylmalate/(R)-2-methylmalate dehydratase small subunit: FJR45_06000.
4. D-erythro-3-Methylmalate => 2-Oxobutanoate. 2-Oxobutanoate + CO2 + NADH + H+ <=> D-erythro-3-Methylmalate + NAD+ (R00994, EC 1.1.1.85). Catalysed by 3-isopropylmalate dehydrogenase: leuB (FJR45_06005).

## Serine biosynthesis, glycerate-3P => serine (module M00020, partly present)
1. 3-Phospho-D-glycerate <=> 3-Phosphonooxypyruvate. 3-Phospho-D-glycerate + NAD+ <=> 3-Phosphonooxypyruvate + NADH + H+ (R01513, EC 1.1.1.95). Catalysed by D-3-phosphoglycerate dehydrogenase / 2-oxoglutarate reductase: FJR45_04615.
2. 3-Phosphonooxypyruvate <=> O-Phospho-L-serine. Reaction R04173. No gene is listed for this step.
3. O-Phospho-L-serine => L-Serine. O-Phospho-L-serine + H2O <=> L-Serine + Orthophosphate (R00582, EC 3.1.3.3). Catalysed by phosphoserine phosphatase: serB (FJR45_09825).

## Formaldehyde assimilation, ribulose monophosphate pathway (module M00345, partly present)
1. D-Ribulose 5-phosphate + Formaldehyde <=> D-arabino-Hex-3-ulose 6-phosphate. Reaction R05338. No gene is listed for this step.
2. D-arabino-Hex-3-ulose 6-phosphate <=> D-Fructose 6-phosphate. Reaction R05339. No gene is listed for this step.
3. D-Fructose 6-phosphate <=> D-Fructose 1,6-bisphosphate. ATP + D-Fructose 6-phosphate <=> ADP + D-Fructose 1,6-bisphosphate (R00756, EC 2.7.1.11). Catalysed by 6-phosphofructokinase 1: FJR45_09055.
4. D-Fructose 1,6-bisphosphate <=> D-Glyceraldehyde 3-phosphate. D-Fructose 1,6-bisphosphate <=> Glycerone phosphate + D-Glyceraldehyde 3-phosphate (R01068, EC 4.1.2.13). Catalysed by fructose-bisphosphate aldolase, class II: fbaA (FJR45_09555); fructose-bisphosphate aldolase / 6-deoxy-5-ketofructose 1-phosphate synthase: FJR45_02715.

## Citrate cycle, first carbon oxidation, oxaloacetate => 2-oxoglutarate (module M00010, partly present)
1. Oxaloacetate + Acetyl-CoA => Citrate. Reaction R00351. No gene is listed for this step.
2. Citrate => Isocitrate. Citrate <=> cis-Aconitate + H2O (R01325, EC 4.2.1.3). Catalysed by aconitate hydratase 2 / 2-methylisocitrate dehydratase: acnB (FJR45_06535). Then: Isocitrate <=> cis-Aconitate + H2O (R01900, EC 4.2.1.3). Catalysed by aconitate hydratase 2 / 2-methylisocitrate dehydratase: acnB. Alternatively: Citrate <=> Isocitrate (R01324, EC 4.2.1.3). Catalysed by aconitate hydratase 2 / 2-methylisocitrate dehydratase: acnB.
3. Isocitrate => 2-Oxoglutarate. Isocitrate + NADP+ <=> Oxalosuccinate + NADPH + H+ (R01899, EC 1.1.1.42). Catalysed by isocitrate dehydrogenase: FJR45_00585, FJR45_06505. Then: Oxalosuccinate <=> 2-Oxoglutarate + CO2 (R00268, EC 1.1.1.42). Catalysed by isocitrate dehydrogenase: FJR45_00585, FJR45_06505. Alternatively: Isocitrate + NADP+ <=> 2-Oxoglutarate + CO2 + NADPH + H+ (R00267, EC 1.1.1.42). Catalysed by isocitrate dehydrogenase: FJR45_00585, FJR45_06505.

## Further reactions
- L-Threonine => 2-Oxobutanoate. L-Threonine <=> 2-Oxobutanoate + Ammonia (R00996, EC 4.3.1.19). Catalysed by threonine dehydratase: FJR45_06810.
- L-Methionine => S-Adenosyl-L-methionine. Orthophosphate + Diphosphate + S-Adenosyl-L-methionine <=> ATP + L-Methionine + H2O (R00177, EC 2.5.1.6). Catalysed by S-adenosylmethionine synthetase: FJR45_02770.
- S-Ribosyl-L-homocysteine => L-Homocysteine. S-Ribosyl-L-homocysteine <=> (S)-4,5-Dihydroxypentane-2,3-dione + L-Homocysteine (R01291, EC 4.4.1.21). Catalysed by S-ribosylhomocysteine lyase: luxS (FJR45_10920).
- Prephenate => Phenylpyruvate. Prephenate <=> Phenylpyruvate + H2O + CO2 (R01373, EC 4.2.1.51). Catalysed by chorismate mutase / prephenate dehydratase: pheA.
- Phenylpyruvate => L-Phenylalanine. L-Phenylalanine + 2-Oxoglutarate <=> Phenylpyruvate + L-Glutamate (R00694, EC 2.6.1.1, 2.6.1.9). Catalysed by aspartate aminotransferase: FJR45_06780; histidinol-phosphate aminotransferase: FJR45_09380.
- L-Arogenate => L-Phenylalanine. L-Arogenate <=> L-Phenylalanine + H2O + CO2 (R00691, EC 4.2.1.51). Catalysed by chorismate mutase / prephenate dehydratase: pheA.
- D-Ribose 5-phosphate => 5-Phospho-alpha-D-ribose 1-diphosphate. ATP + D-Ribose 5-phosphate <=> AMP + 5-Phospho-alpha-D-ribose 1-diphosphate (R01049, EC 2.7.6.1). Catalysed by ribose-phosphate pyrophosphokinase: FJR45_09120.
- Pyruvate => Oxaloacetate. ATP + Pyruvate + HCO3- <=> ADP + Orthophosphate + Oxaloacetate (R00344, EC 6.4.1.1). Catalysed by pyruvate carboxylase subunit A: FJR45_09760; pyruvate carboxylase subunit B: FJR45_04885.
- 3-Methyl-2-oxobutanoic acid => alpha-Isopropylmalate. alpha-Isopropylmalate + CoA <=> Acetyl-CoA + 3-Methyl-2-oxobutanoic acid + H2O (R01213, EC 2.3.3.13). Catalysed by 2-isopropylmalate synthase: leuA (FJR45_10610).
- alpha-Isopropylmalate => (2R,3S)-3-Isopropylmalate. (2R,3S)-3-Isopropylmalate <=> alpha-Isopropylmalate (R10170, EC 4.2.1.33). Catalysed by 3-isopropylmalate/(R)-2-methylmalate dehydratase large subunit: leuC; 3-isopropylmalate/(R)-2-methylmalate dehydratase small subunit: FJR45_06000.
- (2R,3S)-3-Isopropylmalate => 4-Methyl-2-oxopentanoate. (2R,3S)-3-Isopropylmalate + NAD+ <=> 4-Methyl-2-oxopentanoate + CO2 + NADH + H+ (R10052, EC 1.1.1.85). Catalysed by 3-isopropylmalate dehydrogenase: leuB.
- L-Aspartate <=> Oxaloacetate. L-Aspartate + 2-Oxoglutarate <=> Oxaloacetate + L-Glutamate (R00355, EC 2.6.1.1). Catalysed by aspartate aminotransferase: FJR45_06780.
- L-Glutamate => L-Glutamine. ATP + L-Glutamate + Ammonia <=> ADP + Orthophosphate + L-Glutamine (R00253, EC 6.3.1.2). Catalysed by glutamine synthetase: glnA (FJR45_10600).
- L-Glutamine => L-Glutamate. 2 L-Glutamate + NADP+ <=> L-Glutamine + 2-Oxoglutarate + NADPH + H+ (R00114, EC 1.4.1.13). Catalysed by glutamate synthase (NADPH) large chain: gltB (FJR45_07085); glutamate synthase (NADPH) small chain: FJR45_05195, FJR45_07080.
- Glycine <=> L-Serine. 5,10-Methylenetetrahydrofolate + Glycine + H2O <=> Tetrahydrofolate + L-Serine (R00945, EC 2.1.2.1). Catalysed by glycine hydroxymethyltransferase: FJR45_07505.
- L-Serine => Pyruvate. L-Serine <=> Pyruvate + Ammonia (R00220, EC 4.3.1.19). Catalysed by threonine dehydratase: FJR45_06810.
- (S)-1-Pyrroline-5-carboxylate => L-Proline. L-Proline + NAD+ <=> (S)-1-Pyrroline-5-carboxylate + NADH + H+ (R01248, EC 1.5.1.2). Catalysed by pyrroline-5-carboxylate reductase: FJR45_08440.
- O-Phospho-L-serine => L-Cysteine. O-Phospho-L-serine + Hydrogen sulfide <=> L-Cysteine + Orthophosphate (R07274, EC 2.5.1.47). Catalysed by cysteine synthase: cysK.
- L-Histidinol => L-Histidine. L-Histidinol + 2 NAD+ + H2O <=> L-Histidine + 2 NADH + 2 H+ (R01158, EC 1.1.1.23). Catalysed by histidinol dehydrogenase: hisD.
- L-Leucine <=> 4-Methyl-2-oxopentanoate. L-Leucine + 2-Oxoglutarate <=> 4-Methyl-2-oxopentanoate + L-Glutamate (R01090, EC 2.6.1.42). Catalysed by branched-chain amino acid aminotransferase: FJR45_10535.

## Modules complete in this genome
- Valine/isoleucine biosynthesis, pyruvate => valine / 2-oxobutanoate => isoleucine (M00019)
- Cysteine biosynthesis, serine => cysteine (M00021)
- Shikimate pathway, phosphoenolpyruvate + erythrose-4P => chorismate (M00022)
- Tryptophan biosynthesis, chorismate => tryptophan (M00023)
- Histidine biosynthesis, PRPP => histidine (M00026)
- Ornithine biosynthesis, glutamate => ornithine (M00028)
- PRPP biosynthesis, ribose-5P => PRPP (M00005)
- Pentose phosphate pathway, non-oxidative phase, fructose-6P => ribose-5P (M00007)
- Proline biosynthesis, glutamate => proline (M00015)
- Lysine biosynthesis, succinyl-DAP pathway, aspartate => lysine (M00016)
- Threonine biosynthesis, aspartate => homoserine => threonine (M00018)
- Isoleucine biosynthesis, threonine => 2-oxobutanoate => isoleucine (M00570)
- Leucine biosynthesis, 2-oxoisovalerate => 2-oxoisocaproate (M00432)
- Arginine biosynthesis, ornithine => arginine (M00844)
